One subsystem of 1496.3125.PATRIC.KEGGprot.bhi (csbl/cdifficile_diet_interactions), a genome-scale metabolic model of an organism or community that the file does not name: 8 reactions and 10 genes.
The model file names no subsystems; reactions are grouped by the subsystem or pathway that their identifiers have in BiGG, VMH, KEGG or MetaCyc, so a group may be only a fragment of its pathway.
The model names genes by KEGG entries, such as cdc:CD196_2070. These are probably homologs, not this organism's own genes.

reaction | equation | compartment | EC | gene rule | PMID
Chloroacetaldehyde:NAD+ oxidoreductase | 2-Chloroethanal + H2O + NAD ⇌ Chloroacetic acid + NADH + 2 H+ | cytosol | 1.2.1.-, 1.2.1.3 | cdc:CD196_2070 | -
Formaldehyde dehydrogenase | Formaldehyde + H2O + NAD ⇌ NADH + Formate + 2 H+ | cytosol | 1.2.1.46 | malk:MalAC0309_0109 | -
Reduced Ferredoxin:Acetylene Oxidoreductase (Atp-Hydrolysing) | Ethyne + H2O + ATP + H+ + Reducedferredoxin ⇌ Ethylene + ADP + Phosphate + Oxidizedferredoxin | cytosol | 1.18.6.1 | metf:CFE53_03355 or mzi:HWN40_01995 | -
cis-3-Chloro-2-propene-1-ol:NAD+ oxidoreductase | cis-3-Chloro-2-propene-1-ol + NAD ⇌ NADH + H+ + cis-3-Chloroallyl aldehyde | cytosol | 1.1.1.1 | pfu:PF0075 or cdc:CD196_0353 or pdc:CDIF630_03291 or toc:Toce_0214 or cdc:CD196_2753 | -
rxn06890 | cis-3-Chloroallyl aldehyde + H2O → cis-3-Chloroacrylic acid + 3 H+ | cytosol | 1.2.1.3 | cdc:CD196_2070 | -
rxn03790 | PCE + H+ ⇌ TCE + Cl- | cytosol | 1.97.1.8 | shal:SHALO_1495 | -
rxn03792 | TCE + H+ ⇌ cis-1,2-Dichloroethene + Cl- | cytosol | 1.97.1.8 | shal:SHALO_1495 | -
rxn03791 | H+ + TCE ⇌ trans-1,2-Dichloroethene + Cl- | cytosol | 1.97.1.8 | shal:SHALO_1495 | -

Subsystem: Chloroalkane and chloroalkene degradation